Alanine, aspartate and glutamate metabolism - Paenibacillus sp. E222
KEGG pathway pezz00250
Organism: Paenibacillus sp. E222 (Prokaryotes > Bacteria > Bacilli > Paenibacillus)
Genes are placed on KEGG's reference pathway by orthology. The organism may not use every step.
Class: Metabolism > Amino acid metabolism

Reactions
* L-Glutamate <=> Ammonia + 2-Oxoglutarate. L-Glutamate + NADP+ + H2O <=> 2-Oxoglutarate + Ammonia + NADPH + H+ (R00248, EC 1.4.1.13, 1.4.1.4). Catalysed by glutamate dehydrogenase (NADP+): gdhA (HW560_13725); glutamate synthase (NADPH) large chain: gltB (HW560_31985); glutamate synthase (NADPH) small chain: HW560_19130.
* L-Glutamine + 2-Oxoglutarate => L-Glutamate. 2 L-Glutamate + NADP+ <=> L-Glutamine + 2-Oxoglutarate + NADPH + H+ (R00114, EC 1.4.1.13). Catalysed by glutamate synthase (NADPH) large chain: gltB; glutamate synthase (NADPH) small chain: HW560_19130.
* L-Glutamate => L-Glutamine. ATP + L-Glutamate + Ammonia <=> ADP + Orthophosphate + L-Glutamine (R00253, EC 6.3.1.2). Catalysed by glutamine synthetase: glnA (HW560_18500), glnA (HW560_29045).
* L-Glutamine => Ammonia + L-Glutamate. L-Glutamine + H2O <=> L-Glutamate + Ammonia (R00256, EC 3.5.1.2, 6.3.5.5). Catalysed by glutaminase: glsA (HW560_16350); carbamoyl-phosphate synthase large subunit: carB (HW560_15440); carbamoyl-phosphate synthase small subunit: carA (HW560_15435); phosphoribosylformylglycinamidine synthase subunit PurQ / glutaminase: purQ (HW560_01620).
* L-Glutamine => Carbamoyl phosphate. 2 ATP + L-Glutamine + HCO3- + H2O <=> 2 ADP + Orthophosphate + L-Glutamate + Carbamoyl phosphate (R00575, EC 6.3.5.5). Catalysed by carbamoyl-phosphate synthase large subunit: carB; carbamoyl-phosphate synthase small subunit: carA.
* 2-Oxoglutaramate => 2-Oxoglutarate. 2-Oxoglutaramate + H2O <=> 2-Oxoglutarate + Ammonia (R00269, EC 3.5.1.3). Catalysed by omega-amidase: HW560_17750.
* L-Glutamine => D-Glucosamine 6-phosphate. L-Glutamine + D-Fructose 6-phosphate <=> L-Glutamate + D-Glucosamine 6-phosphate (R00768, EC 2.6.1.16). Catalysed by glutamine---fructose-6-phosphate transaminase (isomerizing): glmS (HW560_09605), HW560_23315.
* L-Glutamine => 5-Phosphoribosylamine. 5-Phosphoribosylamine + Diphosphate + L-Glutamate <=> L-Glutamine + 5-Phospho-alpha-D-ribose 1-diphosphate + H2O (R01072, EC 2.4.2.14). Catalysed by amidophosphoribosyltransferase: HW560_01610.
* (S)-1-Pyrroline-5-carboxylate <=> L-Glutamate. (S)-1-Pyrroline-5-carboxylate + NAD+ + 2 H2O <=> L-Glutamate + NADH + H+ (R00707, EC 1.2.1.88). Catalysed by 1-pyrroline-5-carboxylate dehydrogenase: pruA (HW560_32555).
* (S)-1-Pyrroline-5-carboxylate <=> L-Glutamate. (S)-1-Pyrroline-5-carboxylate + NADP+ + 2 H2O <=> L-Glutamate + NADPH + H+ (R00708, EC 1.2.1.88). Catalysed by 1-pyrroline-5-carboxylate dehydrogenase: pruA.
* Pyruvate => L-Alanine. L-Alanine + NAD+ + H2O <=> Pyruvate + Ammonia + NADH + H+ (R00396, EC 1.4.1.1). Catalysed by alanine dehydrogenase: ald (HW560_32600).
* 2-Oxosuccinamate => Oxaloacetate. 2-Oxosuccinamate + H2O <=> Oxaloacetate + Ammonia (R00348, EC 3.5.1.3). Catalysed by omega-amidase: HW560_17750.
* L-Aspartate => Oxaloacetate. L-Aspartate + H2O + Oxygen <=> Oxaloacetate + Ammonia + Hydrogen peroxide (R00357, EC 1.4.3.16). Catalysed by L-aspartate oxidase: nadB (HW560_05070).
* L-Asparagine => L-Aspartate. L-Asparagine + H2O <=> L-Aspartate + Ammonia (R00485, EC 3.5.1.1). Catalysed by L-asparaginase: HW560_28190.
* L-Aspartate => Fumarate. L-Aspartate <=> Fumarate + Ammonia (R00490, EC 4.3.1.1). Catalysed by aspartate ammonia-lyase: HW560_32545.
* L-Aspartate <=> L-Asparagine. ATP + L-Aspartate + L-Glutamine + H2O <=> AMP + Diphosphate + L-Asparagine + L-Glutamate (R00578, EC 6.3.5.4). Catalysed by asparagine synthase (glutamine-hydrolysing): asnB (HW560_12000), HW560_28895.
* L-Aspartate => N6-(1,2-Dicarboxyethyl)-AMP. GTP + IMP + L-Aspartate <=> GDP + Orthophosphate + N6-(1,2-Dicarboxyethyl)-AMP (R01135, EC 6.3.4.4). Catalysed by adenylosuccinate synthase: HW560_05595.
* N6-(1,2-Dicarboxyethyl)-AMP => Fumarate. N6-(1,2-Dicarboxyethyl)-AMP <=> Fumarate + AMP (R01083, EC 4.3.2.2). Catalysed by adenylosuccinate lyase: purB (HW560_01635).
* L-Aspartate => N-Carbamoyl-L-aspartate. Carbamoyl phosphate + L-Aspartate <=> Orthophosphate + N-Carbamoyl-L-aspartate (R01397, EC 2.1.3.2). Catalysed by aspartate carbamoyltransferase catalytic subunit: HW560_15425.
* L-Aspartate => N-(L-Arginino)succinate. ATP + L-Citrulline + L-Aspartate <=> AMP + Diphosphate + N-(L-Arginino)succinate (R01954, EC 6.3.4.5). Catalysed by argininosuccinate synthase: HW560_08885.
* N-(L-Arginino)succinate => Fumarate. N-(L-Arginino)succinate <=> Fumarate + L-Arginine (R01086, EC 4.3.2.1). Catalysed by argininosuccinate lyase: argH (HW560_08890), argH (HW560_13640).
